One subsystem of SRR9275541.asm1 (Gibbons-Lab/2021_microbiome_course_data), a genome-scale metabolic model of an organism or community that the file does not name: 20 reactions and 7 genes.
The model file names no subsystems; reactions are grouped by the subsystem or pathway that their identifiers have in BiGG, VMH, KEGG or MetaCyc, so a group may be only a fragment of its pathway.

1. Beta-ureidopropionase, EC 3.5.1.6
   N-Carbamoyl-beta-alanine + H2O + 2 H+ → Beta-Alanine + CO2 + Ammonium  (cytosol)
   Genes: k141_94_20

2. DATP:uridine 5'-phosphotransferase, EC 2.7.1.48
   DATP + Uridine → DADP + H+ + UMP  (cytosol)
   Genes: k141_74_8

3. DCMP deaminase, EC 3.5.4.12
   DCMP + H2O + H+ → DUMP + Ammonium  (cytosol)
   Genes: k141_201_187 or k141_79_248

4. DGTP:uridine 5'-phosphotransferase, EC 2.7.1.48
   DGTP + Uridine → DGDP + H+ + UMP  (cytosol)
   Genes: k141_74_8

5. DTTP:uridine 5'-phosphotransferase, EC 2.7.1.48
   DTTP + Uridine → DTDP + H+ + UMP  (cytosol)
   Genes: k141_74_8

6. Pyrimidine-nucleoside phosphorylase (cytosine), EC 2.4.2.2
   Cytosine + Alpha-D-Ribose 1-phosphate ⇌ Cytidine + Phosphate  (cytosol)

7. DATP:cytidine 5'-phosphotransferase, EC 2.7.1.48
   Cytidine + DATP → CMP + DADP + H+  (cytosol)
   Genes: k141_74_8

8. DCTP:cytidine 5'-phosphotransferase, EC 2.7.1.48
   Cytidine + DCTP → CMP + DCDP + H+  (cytosol)
   Genes: k141_74_8

9. DGTP:cytidine 5'-phosphotransferase, EC 2.7.1.48
   Cytidine + DGTP → CMP + DGDP + H+  (cytosol)
   Genes: k141_74_8

10. DTTP:cytidine 5'-phosphotransferase, EC 2.7.1.48
   Cytidine + DTTP → CMP + DTDP + H+  (cytosol)
   Genes: k141_74_8

11. DUTP:cytidine 5'-phosphotransferase, EC 2.7.1.48
   Cytidine + DUTP ⇌ CMP + DUDP + H+  (cytosol)
   Genes: k141_74_8

12. ITP:cytidine 5'-phosphotransferase, EC 2.7.1.48
   Cytidine + ITP → CMP + H+ + IDP  (cytosol)
   Genes: k141_67_19 or k141_74_8

13. Pyruvate kinase(5), EC 2.7.1.40
   H+ + IDP + Phosphoenolpyruvate → ITP + Pyruvate  (cytosol)
   Genes: k141_159_269

14. Uridine kinase (ITP:Uridine), EC 2.7.1.48
   ITP + Uridine → H+ + IDP + UMP  (cytosol)
   Genes: k141_67_19 or k141_74_8

15. UTP:cytidine 5'-phosphotransferase, EC 2.7.1.48
   Cytidine + UTP → CMP + H+ + UDP  (cytosol)
   Genes: k141_74_8

16. RNTR3_2
   CTP + Reduced FMN → DCTP + FMN C17H19N4O9P + H2O  (cytosol)
   Genes: k141_58_38

17. DCTP:uridine 5'-phosphotransferase, EC 2.7.1.48
   DCTP + Uridine → DCDP + H+ + UMP  (cytosol)
   Genes: k141_74_8

18. RNTR4_2
   Reduced FMN + UTP → DUTP + FMN C17H19N4O9P + H2O  (cytosol)
   Genes: k141_58_38

19. DUTP:uridine 5'-phosphotransferase, EC 2.7.1.48
   DUTP + Uridine → DUDP + H+ + UMP  (cytosol)
   Genes: k141_74_8

20. UTP:uridine 5'-phosphotransferase, EC 2.7.1.48
   Uridine + UTP → H+ + UDP + UMP  (cytosol)
   Genes: k141_74_8

Subsystem: Pyrimidine metabolism